One subsystem of AGORA2 Escherichia coli P0302293 2, a genome-scale metabolic model of Escherichia coli P0302293 2, version 2.01: 11 reactions and 12 genes.

reaction | equation | compartment | EC | gene rule | PMID
Acetyl Coenzyme A C-Acetyltransferase | 2 Acetyl-CoA <-> Acetoacetyl-CoA + CoA | cytosol | 2.3.1.9 | (ECP03022932_RS03710 or ECP03022932_RS11640) or (ECP03022932_RS03710 or ECP03022932_RS09330 or ECP03022932_RS11640) | -
anthranilate synthase | chorismate + L-glutamine -> anthranilate + L-glutamate + H+ + Pyruvate | cytosol | 4.1.3.27 | 1116073.3.1386_1.peg | -
anthranilate phosphoribosyltransferase | anthranilate + 5-Phospho-alpha-D-ribose 1-diphosphate -> Diphosphate + N-(5-Phospho-D-ribosyl)anthranilate | cytosol | 2.4.2.18 | 1116073.3.1385_5.peg | -
phosphoribosylanthranilate isomerase | N-(5-Phospho-D-ribosyl)anthranilate <-> 1-(2-Carboxyphenylamino)-1-deoxy-D-ribulose 5-phosphate | cytosol | 5.3.1.24 | 1116073.3.1384_9_6.peg | -
indole-3-glycerol-phosphate synthase | 1-(2-Carboxyphenylamino)-1-deoxy-D-ribulose 5-phosphate + H+ -> C-(3-Indolyl)-glycerol 3-phosphate + CO2 + H2O | cytosol | 4.1.1.48 | 1116073.3.1384_9_6.peg | -
tryptophan synthase (indoleglycerol phosphate) | C-(3-Indolyl)-glycerol 3-phosphate + L-serine -> Glyceraldehyde 3-phosphate + H2O + L-tryptophan | cytosol | 4.2.1.20 | 1116073.3.1382_10.peg or 1116073.3.1383_11.peg | -
(1S,2R)-1-C-(indol-3-yl)glycerol 3-phosphate | C-(3-Indolyl)-glycerol 3-phosphate <-> Glyceraldehyde 3-phosphate + Indole | cytosol | 4.2.1.20 | ECP03022932_RS17310 and ECP03022932_RS17305 | -
tryptophan synthase (indole) | Indole + L-serine -> H2O + L-tryptophan | cytosol | 4.2.1.122, 4.2.1.20 | ECP03022932_RS17310 and ECP03022932_RS17305 | -
Tryptophan 2-monooxygenase | O2 + L-tryptophan -> CO2 + H2O + Indole-3-acetamide | cytosol | 1.13.12.3 | - | -
Tryptophanase (L-tryptophan) irreversible | H2O + L-tryptophan -> Indole + Ammonium + Pyruvate | cytosol | - | - | -
anthranilate synthase 2 | chorismate + Ammonium -> anthranilate + H2O + H+ + Pyruvate | cytosol | 4.1.3.27 | ECP03022932_RS17295 and ECP03022932_RS17290 | -

Subsystem: Tryptophan metabolism